Cardiolipin Biosynthesis CL(i-14:0/i-12:0/i-19:0/18:2(9Z,11Z)) (SMP0061880, PW062832)

Organism: Homo sapiens
Category: Metabolite Pathway / Disease

Summary
Cardiolipin (CL) is an important component of the inner mitochondrial membrane where it constitutes about 20% of the total lipid composition. It is essential for the optimal function of numerous enzymes that are involved in mitochondrial energy metabolism. (Wikipedia) Cardiolipin biosynthesis occurs mainly in the mitochondria, but there also exists an alternative synthesis route for CDP-diacylglycerol that takes place in the endoplasmic reticulum. This second route may supplement this pathway. All membrane-localized enzymes are coloured dark green in the image. First, dihydroxyacetone phosphate (or glycerone phosphate) from glycolysis is used by the cytosolic enzyme glycerol-3-phosphate dehydrogenase [NAD(+)] to synthesize sn-glycerol 3-phosphate. Second, the mitochondrial outer membrane enzyme glycerol-3-phosphate acyltransferase esterifies an acyl-group to the sn-1 position of sn-glycerol 3-phosphate to form 1-acyl-sn-glycerol 3-phosphate (lysophosphatidic acid or LPA). Third, the enzyme 1-acyl-sn-glycerol-3-phosphate acyltransferase converts LPA into phosphatidic acid (PA or 1,2-diacyl-sn-glycerol 3-phosphate) by esterifying an acyl-group to the sn-2 position of the glycerol backbone. PA is then transferred to the inner mitochondrial membrane to continue cardiolipin synthesis. Fourth, magnesium-dependent phosphatidate cytidylyltransferase catalyzes the conversion of PA into CDP-diacylglycerol. Fifth, CDP-diacylglycerol--glycerol-3-phosphate 3-phosphatidyltransferase synthesizes phosphatidylglycerophosphate (PGP). Sixth, phosphatidylglycerophosphatase and protein-tyrosine phosphatase dephosphorylates PGP to form phosphatidylglycerol (PG). Last, cardiolipin synthase catalyzes the synthesis of cardiolipin by transferring a phosphatidyl group from a second CDP-diacylglycerol to PG. It requires a divalent metal cation cofactor. Newly synthesized cardiolipins undergo remodeling, a process carried out by the enzyme tafazzin. A mutated tafazzin gene disrupts this post-synthetic remodeling and causes Barth syndrome (BTHS), an X-linked human disease (PMID: 16973164). BTHS patients seem to lack acyl specificity and consequently, many potential cardiolipin species can exist (PMID: 16226238).

Reactions and transport
1. NADH + Dihydroxyacetone phosphate + Hydrogen Ion => NAD + Glycerol 3-phosphate; catalyst: Glycerol-3-phosphate dehydrogenase [NAD(+)], cytoplasmic (GPD1)
2. Isotetradecanoyl-CoA + Glycerol 3-phosphate => Coenzyme A + LPA(i-14:0/0:0); catalyst: Glycerol-3-phosphate acyltransferase 1, mitochondrial (GPAM)
3. LPA(i-14:0/0:0) + Isododecanoyl-CoA => Coenzyme A + PA(i-14:0/i-12:0); catalyst: 1-acyl-sn-glycerol-3-phosphate acyltransferase epsilon (AGPAT5)
4. PA(i-14:0/i-12:0) + Cytidine triphosphate => CDP-DG(i-14:0/i-12:0) + Pyrophosphate; catalyst: Phosphatidate cytidylyltransferase 2 (CDS2); EC 2.7.7.41
5. CDP-DG(i-14:0/i-12:0) + Glycerol 3-phosphate => Cytidine monophosphate + PGP(i-14:0/i-12:0); catalyst: CDP-diacylglycerol--glycerol-3-phosphate 3-phosphatidyltransferase, mitochondrial (PGS1); EC 2.7.8.5
6. Water + PGP(i-14:0/i-12:0) => PG(i-14:0/i-12:0) + Phosphate; catalyst: Phosphatidylglycerophosphatase and protein-tyrosine phosphatase 1 (PTPMT1)
7. PG(i-14:0/i-12:0) + CDP-DG(i-19:0/18:2(9Z,11Z)) => Cytidine monophosphate + CL(i-14:0/i-12:0/i-19:0/18:2(9Z,11Z)); catalyst: Cardiolipin synthase (CRLS1)

Linked pathways
Glycolysis via Dihydroxyacetone phosphate

Proteins
Phosphatidate cytidylyltransferase 2 (CDS2, O95674); Cardiolipin synthase (CRLS1, Q9UJA2); CDP-diacylglycerol--glycerol-3-phosphate 3-phosphatidyltransferase, mitochondrial (PGS1, Q32NB8); Glycerol-3-phosphate acyltransferase 1, mitochondrial (GPAM, Q9HCL2); Glycerol-3-phosphate dehydrogenase [NAD(+)], cytoplasmic (GPD1, P21695); Phosphatidylglycerophosphatase and protein-tyrosine phosphatase 1 (PTPMT1, Q8WUK0); 1-acyl-sn-glycerol-3-phosphate acyltransferase epsilon (AGPAT5, Q9NUQ2)

Metabolites
CDP-DG(i-14:0/i-12:0); CDP-DG(i-19:0/18:2(9Z,11Z)); CL(i-14:0/i-12:0/i-19:0/18:2(9Z,11Z)); Coenzyme A; Cytidine monophosphate; Cytidine triphosphate; Dihydroxyacetone phosphate; Glycerol 3-phosphate; Hydrogen Ion; Isododecanoyl-CoA; Isotetradecanoyl-CoA; LPA(i-14:0/0:0); NAD; NADH; PA(i-14:0/i-12:0); PG(i-14:0/i-12:0); PGP(i-14:0/i-12:0); Phosphate; Pyrophosphate; Water

References
PMID 16678169, PMID 21173190, PMID 22409430, PMID 18238778, PMID 16460752, PMID 24549054, PMID 7772607, PMID 14702039, PMID 17974005